Geraniol degradation in Mycobacterium paratuberculosis (strain ATCC BAA-968 / K-10)
Subsystem of Path2Models BMID000000141884, a genome-scale metabolic model of Mycobacterium paratuberculosis (strain ATCC BAA-968 / K-10). It holds 10 reactions and 54 genes.
The model assigns no subsystems; reactions are grouped by the KEGG pathway of their KEGG reaction, so a group may be only a fragment of its pathway. Arrows are two-way because the pipeline did not curate directions.

- CoA + 5-methyl-3-oxo-4-hexenoyl-CoA <=> acetyl-CoA(4-) + 3-methylbut-2-enoyl-CoA in the intracellular. 3-methylcrotonyl-CoA:acetyl-CoA C-acyltransferase (EC 2.3.1.16), encoded by MAP0724 or MAP2646c or MAP2897c or MAP3337.
- CoA + 7-methyl-3-oxooct-6-enoyl-CoA OK <=> acetyl-CoA(4-) + 5-methylhex-4-enoyl-CoA in the intracellular. 7-methyl-3-oxo-6-octenoyl-CoA:acetyl-CoA C-acyltransferase (EC 2.3.1.-, 2.3.1.16), encoded by MAP0724 or MAP2646c or MAP2897c or MAP3337.
- FADH2 + (2E)-5-methylhexa-2,4-dienoyl-CoA <=> 5-methylhex-4-enoyl-CoA + FAD in the intracellular. R08092 (EC 1.3.99.-), encoded by MAP0150c or MAP0503c or MAP0504c or MAP0505c or MAP0507 or MAP0523 or MAP0524 or MAP0557c or MAP0558c or MAP0559c or MAP0811 or MAP0910c or MAP1195c or MAP1553c or MAP2227 or MAP2228 or MAP2405c or MAP2585 or MAP2588 or MAP2655 or MAP2896c or MAP3188 or MAP3392c or MAP3651c or MAP3694c or MAP4214c.
- H2O + (2E)-5-methylhexa-2,4-dienoyl-CoA <=> 3-hydroxy-5-methylhex-4-enoyl-CoA in the intracellular. 3-hydroxy-5-methylhex-4-enoyl-CoA hydro-lyase (EC 4.2.1.-, 4.2.1.17), encoded by MAP0249c or MAP0516c or MAP0549c or MAP0576 or MAP0790 or MAP0840 or MAP0909c or MAP1017c or MAP1018c or MAP1197 or MAP2306 or MAP2639 or MAP2800 or MAP2904 or MAP3087c or MAP3658 or MAP3949c or MAP4102c or MAP4134 or MAP4136.
- H(+) + NADH(2-) + 5-methyl-3-oxo-4-hexenoyl-CoA <=> 3-hydroxy-5-methylhex-4-enoyl-CoA + NAD(+) in the intracellular. 3-hydroxy-5-methylhex-4-enoyl-CoA:NAD+ oxidoreductase (EC 1.1.1.35), encoded by MAP0790.
- H2O + (R)-(+)-citronellal + NAD(+) <=> H(+) + H(+) + NADH(2-) + citronellate in the intracellular. R08087 (EC 1.2.1.-), encoded by MAP1254.
- H2O + (S)-(-)-citronellal + NAD(+) <=> H(+) + H(+) + NADH(2-) + citronellate in the intracellular. R08096 (EC 1.2.1.-), encoded by MAP1254.
- 2 H(+) + NADH(2-) + geranate <=> geranial + H2O + NAD(+) in the intracellular. R08086 (EC 1.2.1.-, 1.2.1.86), encoded by MAP1254.
- H2O + cis-geranoyl-CoA(4-) <=> H(+) + CoA + geranate in the intracellular. R08097 (EC 2.8.3.-), encoded by MAP0514c or MAP0515c.
- 4 H(+) + acetate + 7-methyl-3-oxooct-6-enoyl-CoA OK <=> 4 H(+) + 3-hydroxy-3-(4-methylpent-3-en-1-yl)glutaryl-CoA(5-) in the intracellular. 3-hydroxy-3-(4-methylpent-3-en-1-yl)glutaryl-CoA acetate-lyase (7-methyl-3-oxooct-6-enoyl-CoA-forming) (EC 4.1.3.26, 4.1.3.4), encoded by MAP3194.